One subsystem of AGORA2 Escherichia coli O157 H7 str 1044, a genome-scale metabolic model of Escherichia coli O157 H7 str 1044, version 2.01: 1127 reactions (part 3 of 6).

- Cu2+ [extracellular space] <-> Cu2+ [periplasm]. Cu2+ diffusion extracellular to periplasm, no gene assigned.
- ATP [cytosol] + Cu2+ [periplasm] + H2O [cytosol] -> ADP [cytosol] + Cu2+ [cytosol] + H+ [cytosol] + phosphate [cytosol]. Copper transport via ABC system, periplasmatic, no gene assigned.
- ATP [cytosol] + Cu2+ [cytosol] + H2O [cytosol] -> ADP [cytosol] + Cu2+ [periplasm] + H+ [cytosol] + phosphate [cytosol]. Copper export via ATPase, periplasmatic, no gene assigned.
- cerivastatin-M1-glucuronide [extracellular space] <-> cerivastatin-M1-glucuronide [periplasm]. cerivastatin-M1-glucuronide diffusion extracellular to periplasm, no gene assigned.
- cerivastatin-M1-glucuronide [periplasm] + H+ [periplasm] -> cerivastatin-M1-glucuronide [cytosol] + H+ [cytosol]. Glucuronate transport in via proton symport cerivastatin-M1-glucuronide, periplasmatic, no gene assigned.
- cerivastatin-M23-glucuronide [extracellular space] <-> cerivastatin-M23-glucuronide [periplasm]. cerivastatin-M23-glucuronide diffusion extracellular to periplasm, no gene assigned.
- cerivastatin-M23-glucuronide [periplasm] + H+ [periplasm] -> cerivastatin-M23-glucuronide [cytosol] + H+ [cytosol]. Glucuronate transport in via proton symport cerivastatin-M23-glucuronide, periplasmatic, no gene assigned.
- Cyanate [extracellular space] <-> Cyanate [periplasm]. Cyanate diffusion extracellular to periplasm, no gene assigned.
- Cyanate [periplasm] + H+ [periplasm] -> Cyanate [cytosol] + H+ [cytosol]. Cyanate transport via proton symport, periplasmatic, no gene assigned.
- Cytidine [extracellular space] <-> Cytidine [periplasm]. Cytidine diffusion extracellular to periplasm, no gene assigned.
- Cytidine [periplasm] + H+ [periplasm] -> Cytidine [cytosol] + H+ [cytosol]. cytidine transport in via proton symport, periplasmatic, no gene assigned.
- Cytidine [periplasm] + Sodium [periplasm] -> Cytidine [cytosol] + Sodium [cytosol]. Cytidine Transport in via Sodium Symport, periplasmatic, no gene assigned.
- Clonazepam [extracellular space] <-> Clonazepam [periplasm]. Clonazepam diffusion extracellular to periplasm, no gene assigned.
- Deaminated Amiodarone Glucuronide (M14) [extracellular space] <-> Deaminated Amiodarone Glucuronide (M14) [periplasm]. Deaminated Amiodarone Glucuronide (M14) diffusion extracellular to periplasm, no gene assigned.
- Deaminated Amiodarone Glucuronide (M14) [periplasm] + H+ [periplasm] -> Deaminated Amiodarone Glucuronide (M14) [cytosol] + H+ [cytosol]. Glucuronate transport in via proton symport Deaminated Amiodarone Glucuronide (M14), periplasmatic, no gene assigned.
- Deaminated Amiodarone (M5) [cytosol] -> Deaminated Amiodarone (M5) [periplasm]. beta-glucuronidase reaction product export Deaminated Amiodarone (M5), periplasmatic, no gene assigned.
- Deaminated Amiodarone (M5) [extracellular space] <-> Deaminated Amiodarone (M5) [periplasm]. Deaminated Amiodarone (M5) diffusion extracellular to periplasm, no gene assigned.
- 2-deoxyadenosine [extracellular space] <-> 2-deoxyadenosine [periplasm]. 2-deoxyadenosine diffusion extracellular to periplasm, no gene assigned.
- 2-deoxyadenosine [periplasm] + H+ [periplasm] <-> 2-deoxyadenosine [cytosol] + H+ [cytosol]. deoxyadenosine transport in via proton symport reversible, periplasmatic, no gene assigned.
- Diclofenac Acyl Glucuronide [extracellular space] <-> Diclofenac Acyl Glucuronide [periplasm]. Diclofenac Acyl Glucuronide diffusion extracellular to periplasm, no gene assigned.
- Diclofenac Acyl Glucuronide [periplasm] + H+ [periplasm] -> Diclofenac Acyl Glucuronide [cytosol] + H+ [cytosol]. Glucuronate transport in via proton symport Diclofenac Acyl Glucuronide, periplasmatic, no gene assigned.
- Diclofenac [cytosol] -> Diclofenac [periplasm]. beta-glucuronidase reaction product export Diclofenac, periplasmatic, no gene assigned.
- Diclofenac [extracellular space] <-> Diclofenac [periplasm]. Diclofenac diffusion extracellular to periplasm, no gene assigned.
- deoxycholic acid [extracellular space] <-> deoxycholic acid [periplasm]. deoxycholic acid diffusion extracellular to periplasm, no gene assigned.
- Deoxycytidine [extracellular space] <-> Deoxycytidine [periplasm]. Deoxycytidine diffusion extracellular to periplasm, no gene assigned.
- Deoxycytidine [periplasm] + H+ [periplasm] <-> Deoxycytidine [cytosol] + H+ [cytosol]. deoxycytidine transport in via proton symport reversible, periplasmatic, no gene assigned.
- Di-N-Desethylamiodarone Glucuronide Conjugate (DDEA_Glc) [extracellular space] <-> Di-N-Desethylamiodarone Glucuronide Conjugate (DDEA_Glc) [periplasm]. Di-N-Desethylamiodarone Glucuronide Conjugate (DDEA_Glc)  diffusion extracellular to periplasm, no gene assigned.
- Di-N-Desethylamiodarone Glucuronide Conjugate (DDEA_Glc) [periplasm] + H+ [periplasm] -> Di-N-Desethylamiodarone Glucuronide Conjugate (DDEA_Glc) [cytosol] + H+ [cytosol]. Glucuronate transport in via proton symport Di-N-Desethylamiodarone Glucuronide Conjugate (DDEA_Glc), periplasmatic, no gene assigned.
- Di-N-Desethylamiodarone (DDEA) [cytosol] -> Di-N-Desethylamiodarone (DDEA) [periplasm]. beta-glucuronidase reaction product export Di-N-Desethylamiodarone (DDEA), periplasmatic, no gene assigned.
- Di-N-Desethylamiodarone (DDEA) [extracellular space] <-> Di-N-Desethylamiodarone (DDEA) [periplasm]. Di-N-Desethylamiodarone (DDEA)  diffusion extracellular to periplasm, no gene assigned.
- Desmethylastemozole Glucuronide [extracellular space] <-> Desmethylastemozole Glucuronide [periplasm]. Desmethylastemozole Glucuronide diffusion extracellular to periplasm, no gene assigned.
- Desmethylastemozole Glucuronide [periplasm] + H+ [periplasm] -> Desmethylastemozole Glucuronide [cytosol] + H+ [cytosol]. Glucuronate transport in via proton symport Desmethylastemozole Glucuronide, periplasmatic, no gene assigned.
- Desmethylastemizole [cytosol] -> Desmethylastemizole [periplasm]. beta-glucuronidase reaction product export Desmethylastemizole, periplasmatic, no gene assigned.
- Desmethylastemizole [extracellular space] <-> Desmethylastemizole [periplasm]. Desmethylastemizole diffusion extracellular to periplasm, no gene assigned.
- Gemcitabine [extracellular space] <-> Gemcitabine [periplasm]. Gemcitabine diffusion extracellular to periplasm, no gene assigned.
- Gemcitabine + H2O + H+ -> 2,2-Difluorodeoxyuridine + Ammonium in the periplasm. Cytidine Deaminase (Gemcitabine), periplasmatic, no gene assigned.
- 2,2-Difluorodeoxyuridine [extracellular space] <-> 2,2-Difluorodeoxyuridine [periplasm]. 2,2-Difluorodeoxyuridine diffusion extracellular to periplasm, no gene assigned.
- glycochenodeoxycholate [extracellular space] <-> glycochenodeoxycholate [periplasm]. glycochenodeoxycholate diffusion extracellular to periplasm, no gene assigned.
- Deoxyguanosine [extracellular space] <-> Deoxyguanosine [periplasm]. Deoxyguanosine diffusion extracellular to periplasm, no gene assigned.
- Deoxyguanosine [periplasm] + H+ [periplasm] -> Deoxyguanosine [cytosol] + H+ [cytosol]. deoxyguanosine transport in via proton symport, periplasmatic, no gene assigned.
- 2,3-dihydroxicinnamic acid [extracellular space] <-> 2,3-dihydroxicinnamic acid [periplasm]. 2,3-dihydroxicinnamic acid diffusion extracellular to periplasm, no gene assigned.
- 2,3-dihydroxicinnamic acid [periplasm] + H+ [periplasm] <-> 2,3-dihydroxicinnamic acid [cytosol] + H+ [cytosol]. 2,3-dihydroxicinnamic acid transport in via proton symport reversible, periplasmatic, no gene assigned.
- 3-(2,3-Dihydroxyphenyl)propanoate [extracellular space] <-> 3-(2,3-Dihydroxyphenyl)propanoate [periplasm]. 3-(2,3-Dihydroxyphenyl)propanoate diffusion extracellular to periplasm, no gene assigned.
- 3-(2,3-Dihydroxyphenyl)propanoate [periplasm] + H+ [periplasm] <-> 3-(2,3-Dihydroxyphenyl)propanoate [cytosol] + H+ [cytosol]. 3-(2,3-Dihydroxyphenyl)propanoate transport in via proton symport reversible, periplasmatic, no gene assigned.
- Digoxin 16-Glucuronide [extracellular space] <-> Digoxin 16-Glucuronide [periplasm]. Digoxin 16-Glucuronide diffusion extracellular to periplasm, no gene assigned.
- Digoxin 16-Glucuronide [periplasm] + H+ [periplasm] -> Digoxin 16-Glucuronide [cytosol] + H+ [cytosol]. Glucuronate transport in via proton symport Digoxin 16-Glucuronide, periplasmatic, no gene assigned.
- Digoxin [cytosol] -> Digoxin [periplasm]. beta-glucuronidase reaction product export Digoxin, periplasmatic, no gene assigned.
- Digoxin [extracellular space] <-> Digoxin [periplasm]. Digoxin diffusion extracellular to periplasm, no gene assigned.
- Deoxyinosine [extracellular space] <-> Deoxyinosine [periplasm]. Deoxyinosine diffusion extracellular to periplasm, no gene assigned.
- Deoxyinosine [periplasm] + H+ [periplasm] -> Deoxyinosine [cytosol] + H+ [cytosol]. deoxyinosine transport in via proton symport, periplasmatic, no gene assigned.
- Deleobuvir Glucuronide [extracellular space] <-> Deleobuvir Glucuronide [periplasm]. Deleobuvir Glucuronide diffusion extracellular to periplasm, no gene assigned.
- Deleobuvir Glucuronide [periplasm] + H+ [periplasm] -> Deleobuvir Glucuronide [cytosol] + H+ [cytosol]. Glucuronate transport in via proton symport Deleobuvir Glucuronide, periplasmatic, no gene assigned.
- Deleobuvir [cytosol] -> Deleobuvir [periplasm]. beta-glucuronidase reaction product export Deleobuvir, periplasmatic, no gene assigned.
- Deleobuvir [extracellular space] <-> Deleobuvir [periplasm]. Deleobuvir diffusion extracellular to periplasm, no gene assigned.
- Dimethylamine [extracellular space] <-> Dimethylamine [periplasm]. Dimethylamine diffusion extracellular to periplasm, no gene assigned.
- Dimethylamine [periplasm] + H+ [periplasm] <-> Dimethylamine [cytosol] + H+ [cytosol]. Dimethylamine transport via proton symport, reversible, periplasmatic, no gene assigned.
- 5-O-Desmethyl Donepezil [cytosol] -> 5-O-Desmethyl Donepezil [periplasm]. beta-glucuronidase reaction product export 5-O-Desmethyl Donepezil, periplasmatic, no gene assigned.
- 5-O-Desmethyl Donepezil [extracellular space] <-> 5-O-Desmethyl Donepezil [periplasm]. 5-O-Desmethyl Donepezil diffusion extracellular to periplasm, no gene assigned.
- 6-O-Desmethyldonepezil [cytosol] -> 6-O-Desmethyldonepezil [periplasm]. beta-glucuronidase reaction product export 6-O-Desmethyldonepezil, periplasmatic, no gene assigned.
- 6-O-Desmethyldonepezil [extracellular space] <-> 6-O-Desmethyldonepezil [periplasm]. 6-O-Desmethyldonepezil diffusion extracellular to periplasm, no gene assigned.
- Donepezil Metabolite M11 [extracellular space] <-> Donepezil Metabolite M11 [periplasm]. Donepezil Metabolite M11 diffusion extracellular to periplasm, no gene assigned.
- Donepezil Metabolite M11 [periplasm] + H+ [periplasm] -> Donepezil Metabolite M11 [cytosol] + H+ [cytosol]. Glucuronate transport in via proton symport Donepezil Metabolite M11, periplasmatic, no gene assigned.
- Donepezil Metabolite M12 [extracellular space] <-> Donepezil Metabolite M12 [periplasm]. Donepezil Metabolite M12 diffusion extracellular to periplasm, no gene assigned.
- Donepezil Metabolite M12 [periplasm] + H+ [periplasm] -> Donepezil Metabolite M12 [cytosol] + H+ [cytosol]. Glucuronate transport in via proton symport Donepezil Metabolite M12, periplasmatic, no gene assigned.
- Donepezil Metabolite M13 [extracellular space] <-> Donepezil Metabolite M13 [periplasm]. Donepezil Metabolite M13 diffusion extracellular to periplasm, no gene assigned.
- Donepezil Metabolite M13 [periplasm] + H+ [periplasm] -> Donepezil Metabolite M13 [cytosol] + H+ [cytosol]. Glucuronate transport in via proton symport Donepezil Metabolite M13, periplasmatic, no gene assigned.
- Donepezil Metabolite M14 [extracellular space] <-> Donepezil Metabolite M14 [periplasm]. Donepezil Metabolite M14 diffusion extracellular to periplasm, no gene assigned.
- Donepezil Metabolite M14 [periplasm] + H+ [periplasm] -> Donepezil Metabolite M14 [cytosol] + H+ [cytosol]. Glucuronate transport in via proton symport Donepezil Metabolite M14, periplasmatic, no gene assigned.
- Donepezil Metabolite M9 [cytosol] -> Donepezil Metabolite M9 [periplasm]. beta-glucuronidase reaction product export Donepezil Metabolite M9, periplasmatic, no gene assigned.
- Donepezil Metabolite M9 [extracellular space] <-> Donepezil Metabolite M9 [periplasm]. Donepezil Metabolite M9 diffusion extracellular to periplasm, no gene assigned.
- Etravarine Dihydroxylated Glucuronide [extracellular space] <-> Etravarine Dihydroxylated Glucuronide [periplasm]. Etravarine Dihydroxylated Glucuronide diffusion extracellular to periplasm, no gene assigned.
- Etravarine Dihydroxylated Glucuronide [periplasm] + H+ [periplasm] -> Etravarine Dihydroxylated Glucuronide [cytosol] + H+ [cytosol]. Glucuronate transport in via proton symport Etravarine Dihydroxylated Glucuronide, periplasmatic, no gene assigned.
- Etravarine Dihydroxylated (M4, M5, M6) [cytosol] -> Etravarine Dihydroxylated (M4, M5, M6) [periplasm]. beta-glucuronidase reaction product export Etravarine Dihydroxylated (M4  M5  M6), periplasmatic, no gene assigned.
- Etravarine Dihydroxylated (M4, M5, M6) [extracellular space] <-> Etravarine Dihydroxylated (M4, M5, M6) [periplasm]. Etravarine Dihydroxylated (M4, M5, M6) diffusion extracellular to periplasm, no gene assigned.
- Dihydroxyvoriconazole Glucuronide [extracellular space] <-> Dihydroxyvoriconazole Glucuronide [periplasm]. Dihydroxyvoriconazole Glucuronide diffusion extracellular to periplasm, no gene assigned.
- Dihydroxyvoriconazole Glucuronide [periplasm] + H+ [periplasm] -> Dihydroxyvoriconazole Glucuronide [cytosol] + H+ [cytosol]. Glucuronate transport in via proton symport Dihydroxyvoriconazole Glucuronide, periplasmatic, no gene assigned.
- Dihydroxyvoriconazole [cytosol] -> Dihydroxyvoriconazole [periplasm]. beta-glucuronidase reaction product export Dihydroxyvoriconazole, periplasmatic, no gene assigned.
- Dihydroxyvoriconazole [extracellular space] <-> Dihydroxyvoriconazole [periplasm]. Dihydroxyvoriconazole diffusion extracellular to periplasm, no gene assigned.
- 2-deoxy-D-ribose [extracellular space] <-> 2-deoxy-D-ribose [periplasm]. 2-deoxy-D-ribose diffusion extracellular to periplasm, no gene assigned.
- ATP [cytosol] + 2-deoxy-D-ribose [periplasm] + H2O [cytosol] -> ADP [cytosol] + 2-deoxy-D-ribose [cytosol] + H+ [cytosol] + phosphate [cytosol]. Deoxyribose transport via ABC system, periplasmatic, no gene assigned.
- Deoxyuridine [extracellular space] <-> Deoxyuridine [periplasm]. Deoxyuridine diffusion extracellular to periplasm, no gene assigned.
- Deoxyuridine [periplasm] + H+ [periplasm] -> Deoxyuridine [cytosol] + H+ [cytosol]. deoxyuridine transport in via proton symport, periplasmatic, no gene assigned.
- Dextrorphan O-Glucuronide [extracellular space] <-> Dextrorphan O-Glucuronide [periplasm]. Dextrorphan O-Glucuronide diffusion extracellular to periplasm, no gene assigned.
- Dextrorphan O-Glucuronide [periplasm] + H+ [periplasm] -> Dextrorphan O-Glucuronide [cytosol] + H+ [cytosol]. Glucuronate transport in via proton symport Dextrorphan O-Glucuronide, periplasmatic, no gene assigned.
- Dextrorphan [cytosol] -> Dextrorphan [periplasm]. beta-glucuronidase reaction product export Dextrorphan, periplasmatic, no gene assigned.
- Dextrorphan [extracellular space] <-> Dextrorphan [periplasm]. Dextrorphan diffusion extracellular to periplasm, no gene assigned.
- Efavirenz Glucuronide [extracellular space] <-> Efavirenz Glucuronide [periplasm]. Efavirenz Glucuronide diffusion extracellular to periplasm, no gene assigned.
- Efavirenz Glucuronide [periplasm] + H+ [periplasm] -> Efavirenz Glucuronide [cytosol] + H+ [cytosol]. Glucuronate transport in via proton symport Efavirenz Glucuronide, periplasmatic, no gene assigned.
- Efavirenz [cytosol] -> Efavirenz [periplasm]. beta-glucuronidase reaction product export Efavirenz, periplasmatic, no gene assigned.
- Efavirenz [extracellular space] <-> Efavirenz [periplasm]. Efavirenz diffusion extracellular to periplasm, no gene assigned.
- Eltrombopag Glucuronide (M2) [extracellular space] <-> Eltrombopag Glucuronide (M2) [periplasm]. Eltrombopag Glucuronide (M2) diffusion extracellular to periplasm, no gene assigned.
- Eltrombopag Glucuronide (M2) [periplasm] + H+ [periplasm] -> Eltrombopag Glucuronide (M2) [cytosol] + H+ [cytosol]. Glucuronate transport in via proton symport Eltrombopag Glucuronide (M2), periplasmatic, no gene assigned.
- Eltrombopag M3 (Glucuronide Conjugate) [extracellular space] <-> Eltrombopag M3 (Glucuronide Conjugate) [periplasm]. Eltrombopag M3 (Glucuronide Conjugate) diffusion extracellular to periplasm, no gene assigned.
- Eltrombopag M3 (Glucuronide Conjugate) [periplasm] + H+ [periplasm] -> Eltrombopag M3 (Glucuronide Conjugate) [cytosol] + H+ [cytosol]. Glucuronate transport in via proton symport Eltrombopag M3 (Glucuronide Conjugate), periplasmatic, no gene assigned.
- Eltrombopag M4 (Glucuronide Conjugate) [extracellular space] <-> Eltrombopag M4 (Glucuronide Conjugate) [periplasm]. Eltrombopag M4 (Glucuronide Conjugate) diffusion extracellular to periplasm, no gene assigned.
- Eltrombopag M4 (Glucuronide Conjugate) [periplasm] + H+ [periplasm] -> Eltrombopag M4 (Glucuronide Conjugate) [cytosol] + H+ [cytosol]. Glucuronate transport in via proton symport Eltrombopag M4 (Glucuronide Conjugate), periplasmatic, no gene assigned.
- Eltrombopag [cytosol] -> Eltrombopag [periplasm]. beta-glucuronidase reaction product export Eltrombopag, periplasmatic, no gene assigned.
- Eltrombopag [extracellular space] <-> Eltrombopag [periplasm]. Eltrombopag diffusion extracellular to periplasm, no gene assigned.
- 17beta-estradiol 3-glucosiduronic acid [extracellular space] <-> 17beta-estradiol 3-glucosiduronic acid [periplasm]. 17beta-estradiol 3-glucosiduronic acid diffusion extracellular to periplasm, no gene assigned.
- 17beta-estradiol 3-glucosiduronic acid [periplasm] + H+ [periplasm] -> 17beta-estradiol 3-glucosiduronic acid [cytosol] + H+ [cytosol]. Glucuronate transport in via proton symport estradiol-17-glucuronide, periplasmatic, no gene assigned.
- Estradiol c [cytosol] -> Estradiol c [periplasm]. beta-glucuronidase reaction product export estradiol, periplasmatic, no gene assigned.
- Estradiol c [extracellular space] <-> Estradiol c [periplasm]. estradiol diffusion extracellular to periplasm, no gene assigned.
- 16-Glucuronide-estriol [extracellular space] <-> 16-Glucuronide-estriol [periplasm]. 16-Glucuronide-estriol diffusion extracellular to periplasm, no gene assigned.
- 16-Glucuronide-estriol [periplasm] + H+ [periplasm] -> 16-Glucuronide-estriol [cytosol] + H+ [cytosol]. Glucuronate transport in via proton symport estriol-16-glucuronide, periplasmatic, no gene assigned.
- Estriol c [cytosol] -> Estriol c [periplasm]. beta-glucuronidase reaction product export estriol, periplasmatic, no gene assigned.
- Estriol c [extracellular space] <-> Estriol c [periplasm]. estriol diffusion extracellular to periplasm, no gene assigned.
- estrone 3-glucosiduronic acid [extracellular space] <-> estrone 3-glucosiduronic acid [periplasm]. estrone 3-glucosiduronic acid diffusion extracellular to periplasm, no gene assigned.
- estrone 3-glucosiduronic acid [periplasm] + H+ [periplasm] -> estrone 3-glucosiduronic acid [cytosol] + H+ [cytosol]. Glucuronate transport in via proton symport Estrone-3-glucuronide, periplasmatic, no gene assigned.
- Estrone cytosol [extracellular space] <-> Estrone cytosol [periplasm]. estrone diffusion extracellular to periplasm, no gene assigned.
- Estrone cytosol [cytosol] -> Estrone cytosol [periplasm]. beta-glucuronidase reaction product export estrone, periplasmatic, no gene assigned.
- Ethanolamine [extracellular space] <-> Ethanolamine [periplasm]. etha[c] diffusion extracellular to periplasm, no gene assigned.
- Ethanolamine [periplasm] + H+ [periplasm] -> Ethanolamine [cytosol] + H+ [cytosol]. Ethanolamine transport in via proton symport, periplasmatic, no gene assigned.
- ethanesulfonate [extracellular space] <-> ethanesulfonate [periplasm]. ethanesulfonate diffusion extracellular to periplasm, no gene assigned.
- ATP [cytosol] + ethanesulfonate [periplasm] + H2O [cytosol] -> ADP [cytosol] + ethanesulfonate [cytosol] + H+ [cytosol] + phosphate [cytosol]. ethanesulfonate transport via ABC system, periplasmatic, no gene assigned.
- Ethanol [extracellular space] <-> Ethanol [periplasm]. ethanol diffusion extracellular to periplasm, no gene assigned.
- Ethanol [periplasm] + H+ [periplasm] <-> Ethanol [cytosol] + H+ [cytosol]. ethanol reversible transport via proton symport, periplasmatic, no gene assigned.
- Ezetimibe Glucuronide [extracellular space] <-> Ezetimibe Glucuronide [periplasm]. Ezetimibe Glucuronide diffusion extracellular to periplasm, no gene assigned.
- Ezetimibe Glucuronide [periplasm] + H+ [periplasm] -> Ezetimibe Glucuronide [cytosol] + H+ [cytosol]. Glucuronate transport in via proton symport Ezetimibe Glucuronide, periplasmatic, no gene assigned.
- Ezetimibe [cytosol] -> Ezetimibe [periplasm]. beta-glucuronidase reaction product export Ezetimibe, periplasmatic, no gene assigned.
- Ezetimibe [extracellular space] <-> Ezetimibe [periplasm]. Ezetimibe diffusion extracellular to periplasm, no gene assigned.
- formaldehyde [extracellular space] <-> formaldehyde [periplasm]. formaldehyde diffusion extracellular to periplasm, no gene assigned.
- formaldehyde [periplasm] <-> formaldehyde [cytosol]. Free Diffusion, periplasmatic, no gene assigned.
- 5-Fluorocytosine [extracellular space] <-> 5-Fluorocytosine [periplasm]. 5-Fluorocytosine diffusion extracellular to periplasm, no gene assigned.
- 5-Fluorocytosine [periplasm] <-> 5-Fluorocytosine [cytosol]. 5-fluorocytosine transport via Faciliated Diffusion, periplasmatic, no gene assigned.
- Fe2+ [extracellular space] <-> Fe2+ [periplasm]. Fe2+ diffusion extracellular to periplasm, no gene assigned.
- ATP [cytosol] + Fe2+ [periplasm] + H2O [cytosol] -> ADP [cytosol] + Fe2+ [cytosol] + H+ [cytosol] + phosphate [cytosol]. iron (II) transport via ABC system, periplasmatic, no gene assigned.
- Fe3+ [extracellular space] <-> Fe3+ [periplasm]. Fe3+ diffusion extracellular to periplasm, no gene assigned.
- ATP [cytosol] + Fe3+ [periplasm] + H2O [cytosol] -> ADP [cytosol] + Fe3+ [cytosol] + H+ [cytosol] + phosphate [cytosol]. iron (III) transport via ABC system, periplasmatic (EC 3.6.3.30), no gene assigned.
- Fe3+ [periplasm] -> Fe3+ [cytosol]. iron III transport, periplasmatic, no gene assigned.
- Ferrichrome [extracellular space] <-> Ferrichrome [periplasm]. Ferrichrome diffusion extracellular to periplasm, no gene assigned.
- ATP [cytosol] + Ferrichrome [periplasm] + H2O [cytosol] -> ADP [cytosol] + Ferrichrome [cytosol] + H+ [cytosol] + phosphate [cytosol]. Ferrichrome transport via ABC module, periplasmatic (EC 3.6.3.34), no gene assigned.
- Folate [cytosol] -> Folate [periplasm]. Folate secretion, periplasmatic, no gene assigned.
- Folate [extracellular space] <-> Folate [periplasm]. Folate diffusion extracellular to periplasm, no gene assigned.
- Formate [extracellular space] <-> Formate [periplasm]. Formate diffusion extracellular to periplasm, no gene assigned.
- Formate [periplasm] + H+ [periplasm] <-> Formate [cytosol] + H+ [cytosol]. formate transport in via proton symport, periplasmatic, no gene assigned.
- D-Fructuronate [extracellular space] <-> D-Fructuronate [periplasm]. D-Fructuronate diffusion extracellular to periplasm, no gene assigned.
- D-Fructuronate [periplasm] + H+ [periplasm] <-> D-Fructuronate [cytosol] + H+ [cytosol]. D-fructuronate transport via proton symport, reversible, periplasmatic, no gene assigned.
- D-Fructose [extracellular space] <-> D-Fructose [periplasm]. D-Fructose diffusion extracellular to periplasm, no gene assigned.
- D-Fructose [periplasm] + Phosphoenolpyruvate [cytosol] -> D-Fructose 1-phosphate [cytosol] + Pyruvate [cytosol]. D-fructose transport via PEP:Pyr PTS, periplasmatic, no gene assigned.
- L-Fucose 1-phosphate [extracellular space] <-> L-Fucose 1-phosphate [periplasm]. L-Fucose 1-phosphate diffusion extracellular to periplasm, no gene assigned.
- L-Fucose 1-phosphate [periplasm] + 2 phosphate [cytosol] <-> L-Fucose 1-phosphate [cytosol] + 2 phosphate [periplasm]. Fucose 1-phosphate transport via phosphate antiport, periplasmatic, no gene assigned.
- Fumarate [extracellular space] <-> Fumarate [periplasm]. Fumarate diffusion extracellular to periplasm, no gene assigned.
- Fumarate [periplasm] + 2 H+ [periplasm] -> Fumarate [cytosol] + 2 H+ [cytosol]. Fumarate transport via proton symport (2 H), periplasmatic, no gene assigned.
- Fumarate [cytosol] <-> Fumarate [periplasm]. Fumarate transport via diffusion, periplasmatic, no gene assigned.
- Fumarate [periplasm] + H+ [periplasm] -> Fumarate [cytosol] + H+ [cytosol]. fumarate irreversible transport via symport, periplasmatic, no gene assigned.
- fluvstatin-glucuronide [extracellular space] <-> fluvstatin-glucuronide [periplasm]. fluvstatin-glucuronide diffusion extracellular to periplasm, no gene assigned.
- fluvstatin-glucuronide [periplasm] + H+ [periplasm] -> fluvstatin-glucuronide [cytosol] + H+ [cytosol]. Glucuronate transport in via proton symport fluvstatin-glucuronide, periplasmatic, no gene assigned.
- des-isopropyl-dihydro-fluvastatin-tetranor-glucuronide [extracellular space] <-> des-isopropyl-dihydro-fluvastatin-tetranor-glucuronide [periplasm]. des-isopropyl-dihydro-fluvastatin-tetranor-glucuronide diffusion extracellular to periplasm, no gene assigned.
- des-isopropyl-dihydro-fluvastatin-tetranor-glucuronide [periplasm] + H+ [periplasm] -> des-isopropyl-dihydro-fluvastatin-tetranor-glucuronide [cytosol] + H+ [cytosol]. Glucuronate transport in via proton symport des-isopropyl-dihydro-fluvastatin-tetranor-glucuronide, periplasmatic, no gene assigned.
- des-isopropyl-dihydro-fluvastatin-tetranor [cytosol] -> des-isopropyl-dihydro-fluvastatin-tetranor [periplasm]. beta-glucuronidase reaction product export des-isopropyl-dihydro-fluvastatin-tetranor, periplasmatic, no gene assigned.
- des-isopropyl-dihydro-fluvastatin-tetranor [extracellular space] <-> des-isopropyl-dihydro-fluvastatin-tetranor [periplasm]. des-isopropyl-dihydro-fluvastatin-tetranor diffusion extracellular to periplasm, no gene assigned.
- fluvastatin [cytosol] -> fluvastatin [periplasm]. beta-glucuronidase reaction product export fluvastatin, periplasmatic, no gene assigned.
- fluvastatin [extracellular space] <-> fluvastatin [periplasm]. fluvastatin diffusion extracellular to periplasm, no gene assigned.
- D-Glucose 6-phosphate [extracellular space] <-> D-Glucose 6-phosphate [periplasm]. D-Glucose 6-phosphate diffusion extracellular to periplasm, no gene assigned.
- D-Glucose 6-phosphate [periplasm] + 2 phosphate [cytosol] -> D-Glucose 6-phosphate [cytosol] + 2 phosphate [periplasm]. Glucose-6-phosphate transport via phosphate antiport, periplasmatic, no gene assigned.
- D-Galactonate [extracellular space] <-> D-Galactonate [periplasm]. D-Galactonate diffusion extracellular to periplasm, no gene assigned.
- D-Galactonate [periplasm] + H+ [periplasm] <-> D-Galactonate [cytosol] + H+ [cytosol]. D-galactonate transport via proton symport, reversible, periplasmatic, no gene assigned.
- D-Galactarate [extracellular space] <-> D-Galactarate [periplasm]. D-Galactarate diffusion extracellular to periplasm, no gene assigned.
- D-Galactarate [periplasm] + H+ [periplasm] <-> D-Galactarate [cytosol] + H+ [cytosol]. galactarate transport in via proton symport, periplasmatic, no gene assigned.
- galactitol [extracellular space] <-> galactitol [periplasm]. galactitol diffusion extracellular to periplasm, no gene assigned.
- galactitol [periplasm] + Phosphoenolpyruvate [cytosol] -> Galactitol 1-phosphate [cytosol] + Pyruvate [cytosol]. Galactitol transport via PEP:Pyr PTS, periplasmatic, no gene assigned.
- D-Galacturonate [cytosol] + H+ [cytosol] <-> D-Galacturonate [periplasm] + H+ [periplasm]. galacturonate transport in via proton symport, periplasmatic, no gene assigned.
- D-Galacturonate [extracellular space] <-> D-Galacturonate [periplasm]. D-Galacturonate diffusion extracellular to periplasm, no gene assigned.
- D-Galactose [extracellular space] <-> D-Galactose [periplasm]. D-Galactose diffusion extracellular to periplasm, no gene assigned.
- ATP [cytosol] + D-Galactose [periplasm] + H2O [cytosol] -> ADP [cytosol] + D-Galactose [cytosol] + H+ [cytosol] + phosphate [cytosol]. D-galactose transport via ABC system, periplasmatic (EC 3.6.3.17), no gene assigned.
- D-Galactose [periplasm] <-> D-Galactose [cytosol]. Galactose Transport (Uniport), periplasmatic, no gene assigned.
- D-Galactose [periplasm] + 2 H+ [periplasm] -> D-Galactose [cytosol] + 2 H+ [cytosol]. D-Galactose Transport via Proton Symport, periplasmatic, no gene assigned.
- D-Glucosamine [extracellular space] <-> D-Glucosamine [periplasm]. D-Glucosamine diffusion extracellular to periplasm, no gene assigned.
- D-Glucosamine [periplasm] + Phosphoenolpyruvate [cytosol] -> D-Glucosamine 6-phosphate [cytosol] + Pyruvate [cytosol]. D-glucosamine transport via PEP:Pyr PTS, periplasmatic, no gene assigned.
- gamma-butyrobetaine [cytosol] -> gamma-butyrobetaine [periplasm]. gamma-butyrobetaine transport, periplasmatic, no gene assigned.
- glycocholate [extracellular space] <-> glycocholate [periplasm]. Glycocholate diffusion extracellular to periplasm, no gene assigned.
- glucuronide-conjugate of 3-methoxy-acetaminophen [extracellular space] <-> glucuronide-conjugate of 3-methoxy-acetaminophen [periplasm]. glucuronide-conjugate of 3-methoxy-acetaminophen diffusion extracellular to periplasm, no gene assigned.
- glucuronide-conjugate of 3-methoxy-acetaminophen [periplasm] + H+ [periplasm] -> glucuronide-conjugate of 3-methoxy-acetaminophen [cytosol] + H+ [cytosol]. Glucuronate transport in via proton symport glucuronide-conjugate of 3-methoxy-acetaminophen, periplasmatic, no gene assigned.
- D-gluconate [extracellular space] <-> D-gluconate [periplasm]. D-gluconate diffusion extracellular to periplasm, no gene assigned.
- D-gluconate [periplasm] + H+ [periplasm] <-> D-gluconate [cytosol] + H+ [cytosol]. D-gluconate transport via proton symport, reversible, periplasmatic, no gene assigned.
- D-glucarate(2-) [extracellular space] <-> D-glucarate(2-) [periplasm]. D-glucarate(2-) diffusion extracellular to periplasm, no gene assigned.
- D-glucarate(2-) [periplasm] + H+ [periplasm] <-> D-glucarate(2-) [cytosol] + H+ [cytosol]. glucarate transport in via proton symport, periplasmatic, no gene assigned.
- D-glucuronate [extracellular space] <-> D-glucuronate [periplasm]. D-glucuronate diffusion extracellular to periplasm, no gene assigned.
- D-glucuronate [periplasm] + H+ [periplasm] <-> D-glucuronate [cytosol] + H+ [cytosol]. glucuronate transport in via proton symport, periplasmatic, no gene assigned.
- D-glucose [extracellular space] <-> D-glucose [periplasm]. D-glucose diffusion extracellular to periplasm, no gene assigned.
- ATP [cytosol] + D-glucose [periplasm] + H2O [cytosol] -> ADP [cytosol] + D-glucose [cytosol] + H+ [cytosol] + phosphate [cytosol]. D-glucose transport via ABC system, periplasmatic (EC 3.6.3.17), no gene assigned.
- D-glucose [periplasm] + Phosphoenolpyruvate [cytosol] -> D-Glucose 6-phosphate [cytosol] + Pyruvate [cytosol]. D-glucose transport via PEP:Pyr PTS, periplasmatic, no gene assigned.
- L-glutamine [extracellular space] <-> L-glutamine [periplasm]. L-glutamine diffusion extracellular to periplasm, no gene assigned.
- ATP [cytosol] + L-glutamine [periplasm] + H2O [cytosol] -> ADP [cytosol] + L-glutamine [cytosol] + H+ [cytosol] + phosphate [cytosol]. L-glutamine transport via ABC system, periplasmatic (EC 3.6.3.21), no gene assigned.
- L-glutamine [periplasm] + H+ [periplasm] <-> L-glutamine [cytosol] + H+ [cytosol]. L-glutamine reversible transport via proton symport, periplasmatic, no gene assigned.
- Galantamine Glucuronide [extracellular space] <-> Galantamine Glucuronide [periplasm]. Galantamine Glucuronide diffusion extracellular to periplasm, no gene assigned.
- Galantamine Glucuronide [periplasm] + H+ [periplasm] -> Galantamine Glucuronide [cytosol] + H+ [cytosol]. Glucuronate transport in via proton symport Galantamine Glucuronide, periplasmatic, no gene assigned.
- Galantamine [cytosol] -> Galantamine [periplasm]. beta-glucuronidase reaction product export Galantamine, periplasmatic, no gene assigned.
- Galantamine [extracellular space] <-> Galantamine [periplasm]. Galantamine diffusion extracellular to periplasm, no gene assigned.
- L-glutamate [extracellular space] <-> L-glutamate [periplasm]. L-glutamate diffusion extracellular to periplasm, no gene assigned.
- ATP [cytosol] + L-glutamate [periplasm] + H2O [cytosol] -> ADP [cytosol] + L-glutamate [cytosol] + H+ [cytosol] + phosphate [cytosol]. L-glutamate transport via ABC system, periplasmatic (EC 3.6.3.21), no gene assigned.
- L-glutamate [periplasm] + H+ [periplasm] -> L-glutamate [cytosol] + H+ [cytosol]. L-glutamate transport in via proton symport, periplasmatic, no gene assigned.
- L-glutamate [periplasm] + Sodium [periplasm] -> L-glutamate [cytosol] + Sodium [cytosol]. Major Facilitator (Mfs) Tcdb:2.A.18.6.3, periplasmatic, no gene assigned.
- Glycyl-L-asparagine [extracellular space] <-> Glycyl-L-asparagine [periplasm]. Glycyl-L-asparagine diffusion extracellular to periplasm, no gene assigned.

Subsystem: Transport, periplasmatic